Carnobacterium_maltaromaticum_S39_bc39__testmultiplegenomes.RAST.fbamodel (TheMEMOLab/SalmonMicrobialGenomeAtlas_SMGA): Fatty acid biosynthesis
Organism: Carnobacterium maltaromaticum
37 reactions and 16 genes.
The model file names no subsystems; reactions are grouped by the subsystem or pathway that their identifiers have in BiGG, VMH, KEGG or MetaCyc, so a group may be only a fragment of its pathway.

1. (3R)-3-Hydroxybutanoyl-[acyl-carrier-protein] hydro-lyase, EC 2.3.1.85, 2.3.1.86, 4.2.1.58
   (R)-3-Hydroxyoctanoyl-[acyl-carrier protein] <-> H2O + (2E)-Octenoyl-[acp]  (cytosol_0)
   Genes: Carnobacterium_maltaromaticum_S39_bc39__testmultiplegenomes.RAST.CDS.2840

2. Octanoyl acyl carrier protein malonyl CoA C acyltransferasedecarboxylating oxoacyl and enoyl reducing, EC 1.3.1.9, 2.3.1.86
   NADH + H+ + (2E)-Octenoyl-[acp] -> NAD + Octanoyl-ACP  (cytosol_0)
   Genes: Carnobacterium_maltaromaticum_S39_bc39__testmultiplegenomes.RAST.CDS.3325 or (Carnobacterium_maltaromaticum_S39_bc39__testmultiplegenomes.RAST.CDS.2846 or Carnobacterium_maltaromaticum_S39_bc39__testmultiplegenomes.RAST.CDS.1305)

3. fatty-acyl-ACP hydrolase, EC 3.1.2.-, 3.1.2.14
   H2O + Octanoyl-ACP -> H+ + octanoate + ACP  (cytosol_0)
   Genes: Carnobacterium_maltaromaticum_S39_bc39__testmultiplegenomes.RAST.CDS.823 or Carnobacterium_maltaromaticum_S39_bc39__testmultiplegenomes.RAST.CDS.824

4. Acyl carrier protein acetyltransferase
   CoA + H+ + hexadecanoyl-acp <-> Palmitoyl-CoA + ACP  (cytosol_0)
   Genes: Carnobacterium_maltaromaticum_S39_bc39__testmultiplegenomes.RAST.CDS.2845

5. Malonyl CoA acyl carrier protein S malonyltransferase, EC 2.3.1.39, 2.3.1.85, 2.3.1.86
   H+ + Malonyl-CoA + ACP <-> CoA + Malonyl-acyl-carrierprotein-  (cytosol_0)
   Genes: (Carnobacterium_maltaromaticum_S39_bc39__testmultiplegenomes.RAST.CDS.2181 or Carnobacterium_maltaromaticum_S39_bc39__testmultiplegenomes.RAST.CDS.2847) or Carnobacterium_maltaromaticum_S39_bc39__testmultiplegenomes.RAST.CDS.2845

6. butyryl acyl carrier protein malonyl acyl carrier protein C acyltransferase decarboxylating, EC 2.3.1.179, 2.3.1.180, 2.3.1.41
   Butyryl-ACP + Malonyl-acyl-carrierprotein- -> CO2 + 3-Oxohexanoyl-[acp] + ACP  (cytosol_0)
   Genes: Carnobacterium_maltaromaticum_S39_bc39__testmultiplegenomes.RAST.CDS.2843

7. (3R)-3-Hydroxyhexanoyl-[acyl-carrier-protein]:NADP+ oxidoreductase, EC 1.1.1.100, 2.3.1.85, 2.3.1.86
   NADP + D-3-Hydroxyhexanoyl-[acp] <-> NADPH + 3-Oxohexanoyl-[acp]  (cytosol_0)
   Genes: Carnobacterium_maltaromaticum_S39_bc39__testmultiplegenomes.RAST.CDS.2844

8. acetyl-CoA:[acyl-carrier-protein] S-acetyltransferase, EC 2.3.1.179, 2.3.1.180, 2.3.1.38
   Acetyl-CoA + ACP <-> CoA + Acetyl-ACP  (cytosol_0)
   Genes: Carnobacterium_maltaromaticum_S39_bc39__testmultiplegenomes.RAST.CDS.2847 or Carnobacterium_maltaromaticum_S39_bc39__testmultiplegenomes.RAST.CDS.2181

9. Acyl acyl carrier protein malonyl acyl carrier protein C acyltransferase decarboxylating, EC 2.3.1.179, 2.3.1.180, 2.3.1.41
   Malonyl-acyl-carrierprotein- + Acetyl-ACP -> CO2 + Acetoacetyl-ACP + ACP  (cytosol_0)
   Genes: Carnobacterium_maltaromaticum_S39_bc39__testmultiplegenomes.RAST.CDS.2843

10. (3R)-3-Hydroxybutanoyl-[acyl-carrier protein]:NADP+ oxidoreductase, EC 1.1.1.100, 2.3.1.85, 2.3.1.86
   NADP + (R)-3-Hydroxybutanoyl-[acyl-carrier protein] <-> NADPH + Acetoacetyl-ACP  (cytosol_0)
   Genes: Carnobacterium_maltaromaticum_S39_bc39__testmultiplegenomes.RAST.CDS.2844

11. hexanoyl acyl carrier protein malonyl acyl carrier protein C acyltransferase decarboxylating, EC 2.3.1.179, 2.3.1.180, 2.3.1.41
   H+ + Hexanoyl-ACP + Malonyl-acyl-carrierprotein- -> CO2 + 3-oxooctanoyl-acp + ACP  (cytosol_0)
   Genes: Carnobacterium_maltaromaticum_S39_bc39__testmultiplegenomes.RAST.CDS.2843

12. (3R)-3-Hydroxyoctanoyl-[acyl-carrier-protein]:NADP+ oxidoreductase, EC 1.1.1.100, 2.3.1.85, 2.3.1.86
   NADP + (R)-3-Hydroxyoctanoyl-[acyl-carrier protein] <-> NADPH + H+ + 3-oxooctanoyl-acp  (cytosol_0)
   Genes: Carnobacterium_maltaromaticum_S39_bc39__testmultiplegenomes.RAST.CDS.2844

13. FabH, EC 2.3.1.180
   Acetyl-CoA + Malonyl-acyl-carrierprotein- -> CoA + CO2 + Acetoacetyl-ACP  (cytosol_0)
   Genes: Carnobacterium_maltaromaticum_S39_bc39__testmultiplegenomes.RAST.CDS.2848

14. Decanoyl acyl carrier protein malonyl acyl carrier protein C acyltransferase decarboxylating, EC 2.3.1.179, 2.3.1.180, 2.3.1.41
   Decanoyl-ACP + Malonyl-acyl-carrierprotein- -> CO2 + 3-oxododecanoyl-acp + ACP  (cytosol_0)
   Genes: Carnobacterium_maltaromaticum_S39_bc39__testmultiplegenomes.RAST.CDS.2843

15. (3R)-3-Hydroxydodecanoyl-[acyl-carrier-protein]:NADP+ oxidoreductase, EC 1.1.1.100, 2.3.1.85, 2.3.1.86
   NADP + D-3-Hydroxydodecanoyl-[acp] <-> NADPH + 3-oxododecanoyl-acp  (cytosol_0)
   Genes: Carnobacterium_maltaromaticum_S39_bc39__testmultiplegenomes.RAST.CDS.2844

16. dodecanoyl acyl carrier protein malonyl acyl carrier protein C acyltransferase decarboxylating, EC 2.3.1.179, 2.3.1.180, 2.3.1.41
   Dodecanoyl-ACP + Malonyl-acyl-carrierprotein- -> CO2 + 3-oxotetradecanoyl-acp + ACP  (cytosol_0)
   Genes: Carnobacterium_maltaromaticum_S39_bc39__testmultiplegenomes.RAST.CDS.2843

17. 3R 3 Hydroxytetradecanoyl acyl carrier protein NADP plus oxidoreductase, EC 1.1.1.100, 2.3.1.85, 2.3.1.86
   NADP + HMA <-> NADPH + 3-oxotetradecanoyl-acp  (cytosol_0)
   Genes: Carnobacterium_maltaromaticum_S39_bc39__testmultiplegenomes.RAST.CDS.2844

18. Tetradecanoyl acyl carrier protein malonyl acyl carrier protein C acyltransferase decarboxylating, EC 2.3.1.179, 2.3.1.180, 2.3.1.41
   Myristoyl-ACP + Malonyl-acyl-carrierprotein- -> CO2 + 3-oxohexadecanoyl-acp + ACP  (cytosol_0)
   Genes: Carnobacterium_maltaromaticum_S39_bc39__testmultiplegenomes.RAST.CDS.2843

19. (3R)-3-Hydroxypalmitoyl-[acyl-carrier-protein]:NADP+ oxidoreductase, EC 1.1.1.100, 2.3.1.85, 2.3.1.86
   NADP + R-3-hydroxypalmitoyl-acyl-carrierprotein- <-> NADPH + 3-oxohexadecanoyl-acp  (cytosol_0)
   Genes: Carnobacterium_maltaromaticum_S39_bc39__testmultiplegenomes.RAST.CDS.2844

20. Octanoyl acyl carrier protein malonyl acyl carrier protein C acyltransferase decarboxylating, EC 2.3.1.179, 2.3.1.180, 2.3.1.41
   Octanoyl-ACP + Malonyl-acyl-carrierprotein- -> CO2 + 3-oxodecanoyl-acp + ACP  (cytosol_0)
   Genes: Carnobacterium_maltaromaticum_S39_bc39__testmultiplegenomes.RAST.CDS.2843

21. (3R)-3-Hydroxydecanoyl-[acyl-carrier-protein]:NADP+ oxidoreductase, EC 1.1.1.100, 2.3.1.85, 2.3.1.86
   NADP + (R)-3-Hydroxydecanoyl-[acyl-carrier protein] <-> NADPH + H+ + 3-oxodecanoyl-acp  (cytosol_0)
   Genes: Carnobacterium_maltaromaticum_S39_bc39__testmultiplegenomes.RAST.CDS.2844

22. (3R)-3-Hydroxybutanoyl-[acyl-carrier-protein] hydro-lyase, EC 4.2.1.58
   (R)-3-Hydroxybutanoyl-[acyl-carrier protein] <-> H2O + But-2-enoyl-[acyl-carrier protein]  (cytosol_0)
   Genes: Carnobacterium_maltaromaticum_S39_bc39__testmultiplegenomes.RAST.CDS.2840

23. Butyryl acyl carrier protein malonyl CoA C acyltransferasedecarboxylating oxoacyl and enoyl reducing, EC 1.3.1.9, 2.3.1.86
   NADH + 2 H+ + But-2-enoyl-[acyl-carrier protein] -> NAD + Butyryl-ACP  (cytosol_0)
   Genes: Carnobacterium_maltaromaticum_S39_bc39__testmultiplegenomes.RAST.CDS.3325 or (Carnobacterium_maltaromaticum_S39_bc39__testmultiplegenomes.RAST.CDS.1305 or Carnobacterium_maltaromaticum_S39_bc39__testmultiplegenomes.RAST.CDS.2846)

24. (3R)-3-Hydroxybutanoyl-[acyl-carrier-protein] hydro-lyase, EC 2.3.1.85, 2.3.1.86, 4.2.1.58
   D-3-Hydroxyhexanoyl-[acp] <-> H2O + (2E)-Hexenoyl-[acp]  (cytosol_0)
   Genes: Carnobacterium_maltaromaticum_S39_bc39__testmultiplegenomes.RAST.CDS.2840

25. Hexanoyl acyl carrier protein malonyl CoA C acyltransferasedecarboxylating oxoacyl and enoyl reducing, EC 1.3.1.9, 2.3.1.86
   NADH + H+ + (2E)-Hexenoyl-[acp] -> NAD + Hexanoyl-ACP  (cytosol_0)
   Genes: Carnobacterium_maltaromaticum_S39_bc39__testmultiplegenomes.RAST.CDS.3325 or (Carnobacterium_maltaromaticum_S39_bc39__testmultiplegenomes.RAST.CDS.2846 or Carnobacterium_maltaromaticum_S39_bc39__testmultiplegenomes.RAST.CDS.1305)

26. (3R)-3-Hydroxybutanoyl-[acyl-carrier-protein] hydro-lyase, EC 2.3.1.85, 2.3.1.86, 4.2.1.58
   D-3-Hydroxydodecanoyl-[acp] <-> H2O + (2E)-Dodecenoyl-[acp]  (cytosol_0)
   Genes: Carnobacterium_maltaromaticum_S39_bc39__testmultiplegenomes.RAST.CDS.2840

27. Dodecanoyl acyl carrier protein malonyl CoA C acyltransferasedecarboxylating oxoacyl and enoyl reducing, EC 1.3.1.9, 2.3.1.86
   NADH + 2 H+ + (2E)-Dodecenoyl-[acp] -> NAD + Dodecanoyl-ACP  (cytosol_0)
   Genes: Carnobacterium_maltaromaticum_S39_bc39__testmultiplegenomes.RAST.CDS.3325 or (Carnobacterium_maltaromaticum_S39_bc39__testmultiplegenomes.RAST.CDS.1305 or Carnobacterium_maltaromaticum_S39_bc39__testmultiplegenomes.RAST.CDS.2846)

28. Dodecanoyl-[acyl-carrier-protein] hydrolase, EC 3.1.2.14, 3.1.2.21
   H2O + Dodecanoyl-ACP -> H+ + ddca + ACP  (cytosol_0)
   Genes: Carnobacterium_maltaromaticum_S39_bc39__testmultiplegenomes.RAST.CDS.823 or Carnobacterium_maltaromaticum_S39_bc39__testmultiplegenomes.RAST.CDS.824

29. Acetyl-CoA:carbon-dioxide ligase (ADP-forming), EC 6.4.1.2
   ATP + Acetyl-CoA + H2CO3 -> ADP + Phosphate + H+ + Malonyl-CoA  (cytosol_0)
   Genes: Carnobacterium_maltaromaticum_S39_bc39__testmultiplegenomes.RAST.CDS.2837 or Carnobacterium_maltaromaticum_S39_bc39__testmultiplegenomes.RAST.CDS.2838

30. Tetradecanoyl acyl carrier protein malonyl CoA C acyltransferasedecarboxylating oxoacyl and enoyl reducing, EC 1.3.1.9, 2.3.1.86
   NADH + 2 H+ + (2E)-Tetradecenoyl-[acp] -> NAD + Myristoyl-ACP  (cytosol_0)
   Genes: Carnobacterium_maltaromaticum_S39_bc39__testmultiplegenomes.RAST.CDS.3325 or (Carnobacterium_maltaromaticum_S39_bc39__testmultiplegenomes.RAST.CDS.2846 or Carnobacterium_maltaromaticum_S39_bc39__testmultiplegenomes.RAST.CDS.1305)

31. (3R)-3-Hydroxypalmitoyl-[acyl-carrier-protein] hydro-lyase, EC 2.3.1.85, 2.3.1.86, 4.2.1.61
   R-3-hydroxypalmitoyl-acyl-carrierprotein- <-> H2O + (2E)-Hexadecenoyl-[acp]  (cytosol_0)
   Genes: Carnobacterium_maltaromaticum_S39_bc39__testmultiplegenomes.RAST.CDS.2840

32. Hexadecanoyl acyl carrier protein malonyl CoA C acyltransferasedecarboxylating oxoacyl and enoyl reducing, EC 1.3.1.9, 2.3.1.86
   NADH + H+ + (2E)-Hexadecenoyl-[acp] -> NAD + hexadecanoyl-acp  (cytosol_0)
   Genes: Carnobacterium_maltaromaticum_S39_bc39__testmultiplegenomes.RAST.CDS.3325 or (Carnobacterium_maltaromaticum_S39_bc39__testmultiplegenomes.RAST.CDS.1305 or Carnobacterium_maltaromaticum_S39_bc39__testmultiplegenomes.RAST.CDS.2846)

33. Oleoyl-[acyl-carrier-protein] hydrolase, EC 2.3.1.85, 3.1.2.14
   H2O + hexadecanoyl-acp -> Palmitate + ACP  (cytosol_0)
   Genes: Carnobacterium_maltaromaticum_S39_bc39__testmultiplegenomes.RAST.CDS.824 or Carnobacterium_maltaromaticum_S39_bc39__testmultiplegenomes.RAST.CDS.823

34. Palmitate:CoA ligase (AMP-forming), EC 6.2.1.3
   ATP + CoA + Palmitate -> PPi + AMP + H+ + Palmitoyl-CoA  (cytosol_0)
   Genes: Carnobacterium_maltaromaticum_S39_bc39__testmultiplegenomes.RAST.CDS.431 or Carnobacterium_maltaromaticum_S39_bc39__testmultiplegenomes.RAST.CDS.430

35. (3R)-3-Hydroxybutanoyl-[acyl-carrier-protein] hydro-lyase, EC 2.3.1.85, 2.3.1.86, 4.2.1.58
   (R)-3-Hydroxydecanoyl-[acyl-carrier protein] -> (2E)-Decenoyl-[acp] + H+ + H2O  (cytosol_0)
   Genes: unknown gene

36. Decanoyl acyl carrier protein malonyl CoA C acyltransferasedecarboxylating oxoacyl and enoyl reducing, EC 1.3.1.9, 2.3.1.86
   NADH + 2 H+ + (2E)-Decenoyl-[acp] -> NAD + Decanoyl-ACP  (cytosol_0)
   Genes: Carnobacterium_maltaromaticum_S39_bc39__testmultiplegenomes.RAST.CDS.3325 or (Carnobacterium_maltaromaticum_S39_bc39__testmultiplegenomes.RAST.CDS.1305 or Carnobacterium_maltaromaticum_S39_bc39__testmultiplegenomes.RAST.CDS.2846)

37. fatty-acyl-ACP hydrolase, EC 3.1.2.-, 3.1.2.14
   H2O + Decanoyl-ACP -> H+ + Decanoate + ACP  (cytosol_0)
   Genes: Carnobacterium_maltaromaticum_S39_bc39__testmultiplegenomes.RAST.CDS.824 or Carnobacterium_maltaromaticum_S39_bc39__testmultiplegenomes.RAST.CDS.823

Genes: Carnobacterium_maltaromaticum_S39_bc39__testmultiplegenomes.RAST.CDS.2840, Carnobacterium_maltaromaticum_S39_bc39__testmultiplegenomes.RAST.CDS.2843, Carnobacterium_maltaromaticum_S39_bc39__testmultiplegenomes.RAST.CDS.3325, Carnobacterium_maltaromaticum_S39_bc39__testmultiplegenomes.RAST.CDS.1305, Carnobacterium_maltaromaticum_S39_bc39__testmultiplegenomes.RAST.CDS.2846, Carnobacterium_maltaromaticum_S39_bc39__testmultiplegenomes.RAST.CDS.2848, Carnobacterium_maltaromaticum_S39_bc39__testmultiplegenomes.RAST.CDS.2845, Carnobacterium_maltaromaticum_S39_bc39__testmultiplegenomes.RAST.CDS.2844, Carnobacterium_maltaromaticum_S39_bc39__testmultiplegenomes.RAST.CDS.823, Carnobacterium_maltaromaticum_S39_bc39__testmultiplegenomes.RAST.CDS.824, Carnobacterium_maltaromaticum_S39_bc39__testmultiplegenomes.RAST.CDS.2181, Carnobacterium_maltaromaticum_S39_bc39__testmultiplegenomes.RAST.CDS.2847, Carnobacterium_maltaromaticum_S39_bc39__testmultiplegenomes.RAST.CDS.431, Carnobacterium_maltaromaticum_S39_bc39__testmultiplegenomes.RAST.CDS.430, Carnobacterium_maltaromaticum_S39_bc39__testmultiplegenomes.RAST.CDS.2837, Carnobacterium_maltaromaticum_S39_bc39__testmultiplegenomes.RAST.CDS.2838